test.model (jplfaria/play), a genome-scale metabolic model of an organism or community that the file does not name: subsystems with one or two reactions
The model file names no subsystems; reactions are grouped by the subsystem or pathway that their identifiers have in BiGG, VMH, KEGG or MetaCyc, so a group may be only a fragment of its pathway.

Methane metabolism
- ATP + D-fructose-6-phosphate -> ADP + H+ + D-fructose-1,6-bisphosphate in the cytosol. ATP:D-fructose-6-phosphate 1-phosphotransferase (EC 2.7.1.11), encoded by MHM_RS02005.
- D-fructose-1,6-bisphosphate -> Glyceraldehyde3-phosphate + Glycerone-phosphate in the cytosol. D-fructose-1,6-bisphosphate D-glyceraldehyde-3-phosphate-lyase (glycerone-phosphate-forming) (EC 4.1.2.13), no gene assigned.

Galactose metabolism
- ATP + D-Tagatose 6-phosphate <-> ADP + H+ + D-Tagatose 1,6-biphosphate in the cytosol. ATP:D-tagatose-6-phosphate 1-phosphotransferase (EC 2.7.1.144, 2.7.1.11, 2.7.1.56), encoded by MHM_RS02005.

Pentose phosphate pathway
- ATP + ribose-5-phosphate <-> AMP + H+ + PRPP in the cytosol. ATP:D-ribose-5-phosphate diphosphotransferase (EC 2.7.6.1), encoded by MHM_RS00065.

Glycerolipid metabolism
- ATP + Glycerol -> ADP + H+ + Glycerol-3-phosphate in the cytosol. ATP:glycerol 3-phosphotransferase (EC 2.7.1.30), encoded by MHM_RS00375.

Inorganic Ion Transport and Metabolism
- O2 [extracellular space] -> O2 [cytosol]. O2 transport via diffusion, no gene assigned.
- H2O [cytosol] + ATP [cytosol] + fe3 [extracellular space] -> ADP [cytosol] + Phosphate [cytosol] + H+ [cytosol] + fe3 [cytosol]. ATP phosphohydrolase (ferric-ion-transporting) (EC 3.6.3.30), no gene assigned.

sedoheptulose bisphosphate bypass
- ATP + Sedoheptulose7-phosphate -> ADP + H+ + Sedoheptulose 1,7-bisphosphate in the cytosol. ATP:Sedoheptulose 7-phosphate 1-phosphotransferase (EC 2.7.1.11), encoded by MHM_RS02005.

Transport, Golgi Apparatus
- CO2 [extracellular space] <-> CO2 [cytosol]. CO2 transporter via diffusion, no gene assigned.

Oxidoreduction of electron transfer metabolites
- 4.5 H+ [cytosol] + NADH [cytosol] + Ubiquinone-8 [cytosol] -> 3.5 H+ [extracellular space] + Ubiquinol-8 [cytosol] + NAD [cytosol]. NADH dehydrogenase (ubiquinone-8 & 3.5 protons) (EC 1.6.5.3), no gene assigned.

ATP biosynthesis
- 4 H+ [extracellular space] + Phosphate [cytosol] + ADP [cytosol] -> 3 H+ [cytosol] + H2O [cytosol] + ATP [cytosol]. F(1)-ATPase (EC 3.6.3.14), no gene assigned.

Amino Acid Metabolism
- H2O + gly-asp-L <-> Glycine + L-Aspartate in the cytosol. aminopeptidase (EC 3.4.13.18), encoded by MHM_RS01150.
- H2O + gly-glu-L <-> L-Glutamate + Glycine in the cytosol. methionyl aminopeptidase, encoded by MHM_RS01150.

(aminomethyl)phosphonate degradation
- H2O + PPi -> 2 Phosphate + H+ in the cytosol. diphosphate phosphohydrolase (EC 3.6.1.1), encoded by MHM_RS02480.

Arginine and proline metabolism
- L-Glutamate5-semialdehyde -> H2O + H+ + 1-Pyrroline-5-carboxylate in the cytosol. L-glutamate 5-semialdehyde dehydratase (spontaneous), no gene assigned.

Selenoamino acid metabolism
- H2O + ATP + Selenomethionine -> Phosphate + PPi + H+ + Se-Adenosylselenomethionine in the cytosol. ATP:L-selenomethione S-adenosyltransferase (EC 2.5.1.6), encoded by MHM_RS00280.

Oxidative Phosphorylation
- L-Lactate + Ubiquinone-8 -> Pyruvate + Ubiquinol-8 in the cytosol. lactate oxidation (EC 1.1.2.3), encoded by MHM_RS00625.
- L-Lactate + Menaquinone 8 -> Pyruvate + Menaquinol 8 in the cytosol. L-Lactate dehydrogenase (menaquinone) (EC 1.1.2.3), encoded by MHM_RS00625.

Purine and Pyrimidine Biosynthesis
- H+ + dATP + GMP <-> GDP + dADP in the cytosol. guanylate kinase (GMP:dATP), encoded by MHM_RS00725.

Cysteine and methionine metabolism
- H2O + ATP + L-Methionine -> Phosphate + PPi + S-Adenosyl-L-methionine + H+ in the cytosol. ATP:L-methionine S-adenosyltransferase (EC 2.5.1.6), encoded by MHM_RS00280.

Lysine degradation
- 2-Oxo-6-aminocaproate -> H2O + H+ + delta1-Piperideine-2-carboxylate in the cytosol. 6-Amino-2-oxohexanoate cyclation, no gene assigned.

Lysine biosynthesis
- L-2-Amino-6-oxopimelate -> H2O + H+ + tetrahydrodipicolinate in the cytosol. rxn03012 (EC 3.5.99.-), no gene assigned.

Pyruvate metabolism
- 2 Cytochrome c3+ + L-Lactate <-> Pyruvate + 2 H+ + 2 Cytochrome c2+ in the cytosol. (S)-Lactate:ferricytochrome-c 2-oxidoreductase (EC 1.1.2.3), encoded by MHM_RS00625.

Glutathione metabolism
- H2O + Cys-Gly <-> Glycine + L-Cysteine in the cytosol. L-cysteinylglycine dipeptidase (EC 3.4.11.2, 3.4.13.18, 3.4.13.-, 3.4.11.23, 3.4.11.1), encoded by MHM_RS01150.

Nicotinate and nicotinamide metabolism
- PPi + Nicotinate ribonucleotide <-> PRPP + Niacin in the cytosol. Nicotinate D-ribonucleotide:diphosphate phosphoribosyltransferase (EC 2.4.2.11), encoded by MHM_RS00840.

Nucleotide Metabolism
- AMP + Triphosphate <-> ADP + PPi in the cytosol. adenylate kinase (Inorganic triphosphate), encoded by MHM_RS01145.

Transport, periplasmatic
- L-Proline [extracellular space] + H+ [extracellular space] <-> H+ [cytosol] + L-Proline [cytosol]. L-proline transport in via proton symport, no gene assigned.

Transport, Mitochondrial
- L-Tryptophan [extracellular space] + H+ [extracellular space] <-> L-Tryptophan [cytosol] + H+ [cytosol]. L-tryptophan transport in via proton symport (EC 2.A.3.1.-), no gene assigned.
- H+ [extracellular space] + L-Methionine [extracellular space] <-> L-Methionine [cytosol] + H+ [cytosol]. L-methionine reversible transport via proton symport, no gene assigned.

iron reduction and absorption
- NAD + 2 Fe2+ + H+ <-> NADH + 2 fe3 in the cytosol. Fe2+:NAD+ oxidoreductase (EC 1.16.1.7), no gene assigned.

Transport, Outer Membrane Porin
- Niacin [extracellular space] <-> Niacin [cytosol]. Nicotinate transport (Plasma membrane), no gene assigned.